One subsystem of Path2Models BMID000000141423, a genome-scale metabolic model of Vibrio cholerae IEC224: 22 reactions and 20 genes.
The model assigns no subsystems; reactions are grouped by the KEGG pathway of their KEGG reaction, so a group may be only a fragment of its pathway. Arrows are two-way because the pipeline did not curate directions.

1. CDP-diacylglycerol:L-serine 3-phosphatidyltransferase, EC 2.7.8.8
   H(+) + CMP + 3-sn-phosphatidyl-L-serine <=> a CDP-diacylglycerol + L-serine  (intracellular)
   Genes: O3Y_01450

2. CTP:phosphatidate cytidyltransferase, EC 2.7.7.41
   H(+) + diphosphate(3-) + a CDP-diacylglycerol <=> H(+) + a 1,2-diacylglycerol-3-phosphate + CTP(3-)  (intracellular)
   Genes: O3Y_09370 or O3Y_10850

3. acyl-CoA:1-acyl-sn-glycerol-3-phosphate 2-O-acyltransferase, EC 2.3.1.51
   a 1,2-diacylglycerol-3-phosphate + CoA <=> 1-acyl-sn-glycerol 3-phosphate + acyl-CoA  (intracellular)
   Genes: O3Y_12040

4. acyl-CoA:sn-glycerol-3-phosphate 1-O-acyltransferase, EC 2.3.1.15
   CoA + 1-acyl-sn-glycerol 3-phosphate <=> acyl-CoA + sn-glycerol 3-phosphate(2-)  (intracellular)
   Genes: O3Y_00440 or O3Y_02465 or O3Y_09780

5. sn-Glycero-3-phosphoethanolamine glycerophosphohydrolase, EC 3.1.4.2, 3.1.4.46
   H2O + sn-glycero-3-phosphoethanolamine zwitterion <=> H(+) + ethanolamine + sn-glycerol 3-phosphate(2-)  (intracellular)
   Genes: O3Y_07550 or O3Y_14118

6. L-1-phosphatidylethanolamine:L-serine phosphatidyltransferase, EC 2.7.8.29
   ethanolamine + 3-sn-phosphatidyl-L-serine <=> sn-glycero-3-phosphoethanolamine zwitterion + L-serine  (intracellular)
   Genes: O3Y_01565

7. 1-Acyl-sn-glycero-3-phosphoethanolamine aldehydohydrolase, EC 3.1.1.5
   H2O + 1-acyl-sn-glycero-3-phosphoethanolamine <=> H(+) + sn-glycero-3-phosphoethanolamine zwitterion + fatty acid anion  (intracellular)
   Genes: O3Y_00605

8. L-2-Lysophosphatidylethanolamine aldehydohydrolase, EC 3.1.1.5
   H2O + 2-acyl-sn-glycero-3-phosphoethanolamine <=> sn-glycero-3-phosphoethanolamine zwitterion + fatty acid anion  (intracellular)
   Genes: O3Y_00605

9. R02744, EC 3.1.1.5
   H2O + 2-acylglycerophosphocholine <=> H(+) + L-alpha-glycerophosphocholine + fatty acid anion  (intracellular)
   Genes: O3Y_00605

10. 1-Acyl-sn-glycero-3-phosphocholine acylhydrolase, EC 3.1.1.4, 3.1.1.5
   H2O + 1-acylglycerophosphocholine <=> L-alpha-glycerophosphocholine + fatty acid anion  (intracellular)
   Genes: O3Y_00605

11. sn-Glycero-3-phosphocholine glycerophosphohydrolase, EC 3.1.4.2, 3.1.4.46
   H2O + L-alpha-glycerophosphocholine <=> H(+) + sn-glycerol 3-phosphate(2-) + choline  (intracellular)
   Genes: O3Y_07550 or O3Y_14118

12. sn-Glycerol-3-phosphate:NAD+ 2-oxidoreductase, EC 1.1.1.261, 1.1.1.8, 1.1.1.94
   H(+) + NADH(2-) + glycerone phosphate <=> sn-glycerol 3-phosphate(2-) + NAD(+)  (intracellular)
   Genes: O3Y_12685

13. sn-Glycerol-3-phosphate:NADP+ 2-oxidoreductase, EC 1.1.1.261, 1.1.1.94
   H(+) + NADPH + glycerone phosphate <=> NADP(+) + sn-glycerol 3-phosphate(2-)  (intracellular)
   Genes: O3Y_12685

14. sn-Glycerol-3-phosphate:(acceptor) 2-oxidoreductase, EC 1.1.5.3, 1.1.99.5
   H(+) + sn-glycerol 3-phosphate(2-) + FAD <=> H(+) + FADH2 + glycerone phosphate  (intracellular)
   Genes: O3Y_16623 or O3Y_17028 or O3Y_17033 or O3Y_17038

15. Phosphatidylglycerophosphate phosphohydrolase, EC 3.1.3.27
   H2O + 3-(3-sn-phosphatidyl)-sn-glycerol 1-phosphate <=> sn-glycerol 3-phosphate(2-) + phosphate  (intracellular)
   Genes: O3Y_10895

16. CDP-diacylglycerol:sn-glycerol-3-phosphate 3-phosphatidyltransferase, EC 2.7.8.5
   H(+) + CMP + 3-(3-sn-phosphatidyl)-sn-glycerol 1-phosphate <=> a CDP-diacylglycerol + sn-glycerol 3-phosphate(2-)  (intracellular)
   Genes: O3Y_05675

17. CDP-diacylglycerol:phosphatidylglycerol 3-phosphatidyltransferase, EC 2.7.8.-, 2.7.8.5
   H(+) + CMP + a cardiolipin <=> a CDP-diacylglycerol + sn-glycerol 3-phosphate(2-)  (intracellular)
   Genes: O3Y_08115

18. R07390, EC 2.7.8.-
   alditol + a cardiolipin <=> 2 sn-glycerol 3-phosphate(2-)  (intracellular)
   Genes: O3Y_08115

19. Phsophatidyl-L-serine carboxy-lyase, EC 4.1.1.65
   H(+) + 3-sn-phosphatidyl-L-serine <=> CO(2) + sn-glycero-3-phosphoethanolamine zwitterion  (intracellular)
   Genes: O3Y_01565

20. ATP:1,2-diacylglycerol 3-phosphotransferase, EC 2.7.1.107
   H(+) + a 1,2-diacylglycerol-3-phosphate + ADP <=> ATP + 1,2-diacyl-sn-glycerol  (intracellular)
   Genes: O3Y_16868

21. 1,2-diacyl-sn-glycerol 3-phosphate phosphohydrolase, EC 3.1.3.4, 3.1.3.81
   1,2-diacyl-sn-glycerol + phosphate <=> a 1,2-diacylglycerol-3-phosphate + H2O  (intracellular)
   Genes: O3Y_16868

22. CTP:1,2-diacyl-sn-glycerol 3-phosphotransferase, EC 2.7.1.174
   H(+) + a 1,2-diacylglycerol-3-phosphate + CDP <=> 1,2-diacyl-sn-glycerol + CTP(3-)  (intracellular)
   Genes: O3Y_16868

Genes: O3Y_01450, O3Y_12040, O3Y_00440, O3Y_02465, O3Y_09780, O3Y_16868, O3Y_07550, O3Y_14118, O3Y_12685, O3Y_16623, O3Y_17028, O3Y_17033, O3Y_17038, O3Y_10895, O3Y_00605, O3Y_09370, O3Y_10850, O3Y_01565, O3Y_05675, O3Y_08115

Subsystem: Glycerophospholipid metabolism